Pathway: Alanine, aspartate and glutamate metabolism - Pseudoalteromonas sp. PS1M3
KEGG pathway psps00250
Organism: Pseudoalteromonas sp. PS1M3 (Prokaryotes > Bacteria > other Gammaproteobacteria > Pseudoalteromonas)
The steps and any description are KEGG's general ones. This genome's genes are matched to them by orthology.
Only part of this genome's gene assignments is listed here.
Class: Metabolism > Amino acid metabolism

Reactions
  L-Glutamate <=> Ammonia + 2-Oxoglutarate. L-Glutamate + NAD+ + H2O <=> 2-Oxoglutarate + Ammonia + NADH + H+ (R00243, EC 1.4.1.2). Catalysed by glutamate dehydrogenase: gdh (PS1M3_16950).
  L-Glutamate <=> Ammonia + 2-Oxoglutarate. L-Glutamate + NADP+ + H2O <=> 2-Oxoglutarate + Ammonia + NADPH + H+ (R00248, EC 1.4.1.13). Catalysed by glutamate synthase (NADPH) large chain: gltB (PS1M3_18610); glutamate synthase (NADPH) small chain: gltD (PS1M3_18600).
  L-Glutamine + 2-Oxoglutarate => L-Glutamate. 2 L-Glutamate + NADP+ <=> L-Glutamine + 2-Oxoglutarate + NADPH + H+ (R00114, EC 1.4.1.13). Catalysed by glutamate synthase (NADPH) large chain: gltB; glutamate synthase (NADPH) small chain: gltD.
  L-Glutamine => Ammonia + L-Glutamate. L-Glutamine + H2O <=> L-Glutamate + Ammonia (R00256, EC 3.5.1.2, 6.3.5.5). Catalysed by glutaminase: glsA (PS1M3_06320); carbamoyl-phosphate synthase large subunit: carB (PS1M3_18450); carbamoyl-phosphate synthase small subunit: carA (PS1M3_18460).
  L-Glutamine => Carbamoyl phosphate. 2 ATP + L-Glutamine + HCO3- + H2O <=> 2 ADP + Orthophosphate + L-Glutamate + Carbamoyl phosphate (R00575, EC 6.3.5.5). Catalysed by carbamoyl-phosphate synthase large subunit: carB; carbamoyl-phosphate synthase small subunit: carA.
  L-Glutamine => D-Glucosamine 6-phosphate. L-Glutamine + D-Fructose 6-phosphate <=> L-Glutamate + D-Glucosamine 6-phosphate (R00768, EC 2.6.1.16). Catalysed by glutamine---fructose-6-phosphate transaminase (isomerizing): glmS (PS1M3_32230).
  L-Glutamine => 5-Phosphoribosylamine. 5-Phosphoribosylamine + Diphosphate + L-Glutamate <=> L-Glutamine + 5-Phospho-alpha-D-ribose 1-diphosphate + H2O (R01072, EC 2.4.2.14). Catalysed by amidophosphoribosyltransferase: purF (PS1M3_09110).
  (S)-1-Pyrroline-5-carboxylate <=> L-Glutamate. (S)-1-Pyrroline-5-carboxylate + NAD+ + 2 H2O <=> L-Glutamate + NADH + H+ (R00707, EC 1.2.1.88). Catalysed by RHH-type transcriptional regulator, proline utilization regulon repressor / proline dehydrogenase / delta 1-pyrroline-5-carboxylate dehydrogenase: putA (PS1M3_07070).
  (S)-1-Pyrroline-5-carboxylate <=> L-Glutamate. (S)-1-Pyrroline-5-carboxylate + NADP+ + 2 H2O <=> L-Glutamate + NADPH + H+ (R00708, EC 1.2.1.88). Catalysed by RHH-type transcriptional regulator, proline utilization regulon repressor / proline dehydrogenase / delta 1-pyrroline-5-carboxylate dehydrogenase: putA.
  Pyruvate => L-Alanine. L-Alanine + NAD+ + H2O <=> Pyruvate + Ammonia + NADH + H+ (R00396, EC 1.4.1.1). Catalysed by alanine dehydrogenase: ald (PS1M3_17550).
  L-Aspartate <=> Oxaloacetate. L-Aspartate + 2-Oxoglutarate <=> Oxaloacetate + L-Glutamate (R00355, EC 2.6.1.1). Catalysed by aspartate aminotransferase: aspC (PS1M3_22190).
  L-Aspartate => Oxaloacetate. L-Aspartate + H2O + Oxygen <=> Oxaloacetate + Ammonia + Hydrogen peroxide (R00357, EC 1.4.3.16). Catalysed by L-aspartate oxidase: nadB (PS1M3_23760).
  L-Aspartate => L-Asparagine. ATP + L-Aspartate + Ammonia <=> AMP + Diphosphate + L-Asparagine (R00483, EC 6.3.1.1). Catalysed by aspartate--ammonia ligase: asnA (PS1M3_02540).
  L-Asparagine => L-Aspartate. L-Asparagine + H2O <=> L-Aspartate + Ammonia (R00485, EC 3.5.1.1). Catalysed by L-asparaginase: ansA (PS1M3_14340); L-asparaginase / beta-aspartyl-peptidase: iaaA (PS1M3_19920).
  L-Aspartate <=> L-Asparagine. ATP + L-Aspartate + L-Glutamine + H2O <=> AMP + Diphosphate + L-Asparagine + L-Glutamate (R00578, EC 6.3.5.4). Catalysed by asparagine synthase (glutamine-hydrolysing): asnB (PS1M3_15300).
  L-Aspartate => N6-(1,2-Dicarboxyethyl)-AMP. GTP + IMP + L-Aspartate <=> GDP + Orthophosphate + N6-(1,2-Dicarboxyethyl)-AMP (R01135, EC 6.3.4.4). Catalysed by adenylosuccinate synthase: purA (PS1M3_29670).
  L-Aspartate => N-Carbamoyl-L-aspartate. Carbamoyl phosphate + L-Aspartate <=> Orthophosphate + N-Carbamoyl-L-aspartate (R01397, EC 2.1.3.2). Catalysed by aspartate carbamoyltransferase catalytic subunit: pyrB (PS1M3_07210).
  L-Aspartate => N-(L-Arginino)succinate. ATP + L-Citrulline + L-Aspartate <=> AMP + Diphosphate + N-(L-Arginino)succinate (R01954, EC 6.3.4.5). Catalysed by argininosuccinate synthase: argG (PS1M3_06790).
  N-(L-Arginino)succinate => Fumarate. N-(L-Arginino)succinate <=> Fumarate + L-Arginine (R01086, EC 4.3.2.1). Catalysed by argininosuccinate lyase / amino-acid N-acetyltransferase: argH (PS1M3_06800).
